One subsystem of Clostridium_innocuum_HFG2 (aitorres2/Analysis-of-Metabolic-Interactions-in-a-Synthetic-Consortium-Including-Butyrogenic-Gut-Microbes), a genome-scale metabolic model of [Clostridium] innocuum: 19 reactions and 2 genes.

1. Succinyl-CoA:acetyl-CoA C-acyltransferase, EC 2.3.1.9, 2.3.1.16
   CoA + 3-Oxoadipyl-CoA -> Acetyl-CoA + Succinyl-CoA  (cytosol)
   Genes: contig_5_40512_41693 or contig_5_39095_40291

2. acetyl-CoA:propanoyl-CoA 2-C-acetyltransferase, EC 2.3.1.9, 2.3.1.16
   Acetyl-CoA + Propionyl-CoA <-> CoA + 2-Methylacetoacetyl-CoA  (cytosol)
   Genes: contig_5_40512_41693 or contig_5_39095_40291

3. butanoyl-CoA:acetyl-CoA C-butanoyltransferase, EC 2.3.1.9, 2.3.1.16
   Acetyl-CoA + Butyryl-CoA <-> CoA + 3-Oxohexanoyl-CoA  (cytosol)
   Genes: contig_5_40512_41693 or contig_5_39095_40291

4. Octanoyl-CoA:acetyl-CoA C-acyltransferase, EC 2.3.1.9, 2.3.1.16
   Acetyl-CoA + Octanoyl-CoA <-> CoA + 3-Oxodecanoyl-CoA  (cytosol)
   Genes: contig_5_40512_41693 or contig_5_39095_40291

5. myristoyl-CoA:acetylCoA C-myristoyltransferase, EC 2.3.1.9, 2.3.1.16
   Acetyl-CoA + Myristoyl-CoA <-> CoA + 3-Oxopalmitoyl-CoA  (cytosol)
   Genes: contig_5_40512_41693 or contig_5_39095_40291

6. Decanoyl-CoA:acetyl-CoA C-acyltransferase, EC 2.3.1.9, 2.3.1.16
   Acetyl-CoA + Decanoyl-CoA <-> CoA + 3-Oxododecanoyl-CoA  (cytosol)
   Genes: contig_5_40512_41693 or contig_5_39095_40291

7. Hexanoyl-CoA:acetyl-CoA C-acyltransferase, EC 2.3.1.9, 2.3.1.16
   Acetyl-CoA + Hexanoyl-CoA <-> CoA + 3-Oxooctanoyl-CoA  (cytosol)
   Genes: contig_5_40512_41693 or contig_5_39095_40291

8. rxn03796, EC 2.3.1.9, 2.3.1.16
   CoA + Benzoyl acetyl-CoA <-> H+ + Acetyl-CoA + Benzoyl-CoA  (cytosol)
   Genes: contig_5_40512_41693 or contig_5_39095_40291

9. Acyl-CoA:acetyl-CoA C-acyltransferase, EC 2.3.1.9, 2.3.1.16
   Acetyl-CoA + Acyl-CoA <-> CoA + 3-Oxoacyl-CoA  (cytosol)
   Genes: contig_5_40512_41693 or contig_5_39095_40291

10. Lauroyl-CoA:acetyl-CoA C-acyltransferase, EC 2.3.1.9, 2.3.1.16
   Acetyl-CoA + Lauroyl-CoA <-> CoA + 3-Oxotetradecanoyl-CoA  (cytosol)
   Genes: contig_5_40512_41693 or contig_5_39095_40291

11. rxn07681, EC 2.3.1.9, 2.3.1.16
   Acetyl-CoA + OPC6-CoA <-> CoA + 3-Oxo-OPC8-CoA  (cytosol)
   Genes: contig_5_40512_41693 or contig_5_39095_40291

12. rxn07685, EC 2.3.1.9, 2.3.1.16
   Acetyl-CoA + OPC4-CoA <-> CoA + 3-Oxo-OPC6-CoA  (cytosol)
   Genes: contig_5_40512_41693 or contig_5_39095_40291

13. rxn07689, EC 2.3.1.9, 2.3.1.16
   Acetyl-CoA + (+)-7-Isojasmonic acid CoA <-> CoA + 3-Oxo-OPC4-CoA  (cytosol)
   Genes: contig_5_40512_41693 or contig_5_39095_40291

14. rxn07727, EC 2.3.1.9, 2.3.1.16
   Acetyl-CoA + (4Z,7Z,10Z,13Z,16Z,19Z)-Docosahexaenoyl-CoA <-> CoA + (6Z,9Z,12Z,15Z,18Z,21Z)-3-Oxotetracosahexa-6,9,12,15,18,21-enoyl-CoA  (cytosol)
   Genes: contig_5_40512_41693 or contig_5_39095_40291

15. rxn07743, EC 2.3.1.9, 2.3.1.16
   Acetyl-CoA + (4Z,7Z,10Z,13Z,16Z)-Docosapentaenoyl-CoA <-> CoA + (6Z,9Z,12Z,15Z,18Z)-3-Oxotetracosapenta-6,9,12,15,18-enoyl-CoA  (cytosol)
   Genes: contig_5_40512_41693 or contig_5_39095_40291

16. 7-methyl-3-oxo-6-octenoyl-CoA:acetyl-CoA C-acyltransferase, EC 2.3.1.9, 2.3.1.16
   CoA + 7-Methyl-3-oxo-6-octenoyl-CoA <-> Acetyl-CoA + 5-Methylhex-4-enoyl-CoA  (cytosol)
   Genes: contig_5_40512_41693 or contig_5_39095_40291

17. 3-methylcrotonyl-CoA:acetyl-CoA C-acyltransferase, EC 2.3.1.9, 2.3.1.16
   CoA + 5-Methyl-3-oxo-4-hexenoyl-CoA <-> H+ + Acetyl-CoA + Dimethylacryloyl-CoA  (cytosol)
   Genes: contig_5_40512_41693 or contig_5_39095_40291

18. acetyl-CoA C-acyltransferase, putative / 3-ketoacyl-CoA thiolase, putative, EC 2.3.1.9, 2.3.1.16
   CoA + 3alpha,7alpha-Dihydroxy-5beta-24-oxocholestanoyl-CoA -> Propionyl-CoA + Chenodeoxyglycocholoyl-CoA  (cytosol)
   Genes: contig_5_40512_41693 or contig_5_39095_40291

19. 3-ketoacyl-CoA thiolase, EC 2.3.1.9, 2.3.1.16
   CoA + 3-Oxostearoyl-CoA -> H+ + Acetyl-CoA + Palmitoyl-CoA  (cytosol)
   Genes: contig_5_40512_41693 or contig_5_39095_40291

Subsystem: 4-ethylphenol degradation (anaerobic)